H_parainfluenzae (behzadk/ParaGEM), a genome-scale metabolic model of an organism or community that the file does not name: subsystems with one or two reactions
The model file names no subsystems; reactions are grouped by the subsystem or pathway that their identifiers have in BiGG, VMH, KEGG or MetaCyc, so a group may be only a fragment of its pathway.

1. Acylphosphatase (2), EC 3.6.1.7
   Acetyl phosphate + H2O => Acetate + H+ + Phosphate  (cytosol)
   Genes: EGC72187_1
Subsystem: Pyruvate Met

1. 4 amino 5 hydroxymethyl 2 methylpyrimidine synthetase
   5-amino-1-(5-phospho-D-ribosyl)imidazole + H2O => 4-Amino-5-hydroxymethyl-2-methylpyrimidine + Glycolaldehyde + 0.5 O2 + Phosphate  (cytosol)
Subsystem: Coenzymes and prosthetic groups

1. L-arginine transport via ABC system, EC 3.6.3.21
   ATP [cytosol] + H2O [cytosol] + L-Arginine [extracellular space] => ADP [cytosol] + L-Arginine [cytosol] + H+ [cytosol] + Phosphate [cytosol]
   Genes: EGC71798_1 and EGC71799_1 and EGC71800_1 and EGC71801_1
Subsystem: ATP-driven transport

1. BC10 new
   2 H+ [cytosol] + 2 Ferricytochrome c-553 [cytosol] + Menaquinol 6 [cytosol] => 4 H+ [extracellular space] + Menaquinone 6 [cytosol] + 2 Ferrocytochrome c-553 [cytosol]
2. NADPHQR
   H+ + NADPH + Menaquinone 6 => NADP+ + Menaquinol 6  (cytosol)
   Genes: EGC72030_1
Subsystem: Respiratory chain

1. 4-hydroxybenzoate--coenzyme A ligase, EC 6.2.1.27
   4-Hydroxybenzoate + ATP + CoA => AMP + Diphosphate + 4 hydroxybenoyl CoA  (cytosol)
   Genes: EGC72782_1
2. Succinyl:4-hydroxybenzoate CoA transferase
   4-Hydroxybenzoate + Succinyl-CoA <=> Succinate + 4 hydroxybenoyl CoA  (cytosol)
Subsystem: Aromatic Compound degradation

1. CCP, EC 1.11.1.5
   2 H+ + Hydrogen peroxide + 2 Ferrocytochrome c-553 => 2 H2O + 2 Ferricytochrome c-553  (cytosol)
   Genes: EGC71888_1
Subsystem: ROS Detoxification

1. CHOLINE-SULFATASE-RXN, EC 3.1.6.6
   H2O + Choline sulfate => Choline + H+ + Sulfate  (cytosol)
   Genes: EGC73238_1
Subsystem: Alternate Carbon and Nitrogen source, Amines and Polyamines Metabolism

1. DHORD3, EC 1.3.3.1
   (S)-Dihydroorotate + Menaquinone 6 <=> Orotate + Menaquinol 6  (cytosol)
Subsystem: UTP/CTP de novo Synthesis

1. Fatty acid  CoA ligase  hexadecanoate, EC 6.2.1.3
   ATP + CoA + Hexadecanoate (n-C16:0) => AMP + Palmitoyl-CoA (n-C16:0CoA) + Diphosphate  (cytosol)
   Genes: EGC72694_1
Subsystem: Fatty acid activation

1. Flavodoxin reductase (NADPH)
   2 Flavodoxin semi oxidized + NADPH => 2 Flavodoxin reduced + H+ + NADP+  (cytosol)
Subsystem: Iron uptake and metabolism

1. Glycerate kinase, EC 2.7.1.31
   ATP + (R)-Glycerate => 3-Phospho-D-glycerate + ADP + H+  (cytosol)
   Genes: EGC73000_1
Subsystem: Glyoxylate Metabolism

1. Glycolate oxidase, EC 1.1.3.15
   Glycolate + O2 => Glyoxylate + Hydrogen peroxide  (cytosol)
   Genes: EGC72452_1
2. Serine-glyoxilate aminotransferase, EC 2.6.1.45
   Glyoxylate + L-Serine <=> Glycine + Hydroxypyruvate  (cytosol)
Subsystem: Glyoxylate and dicarboxylate metabolism

1. Glyoxalase I; Ni-dependent, EC 4.4.1.5
   (R)-S-Lactoylglutathione <=> Reduced glutathione + Methylglyoxal  (cytosol)
   Genes: EGC71424_1
Subsystem: Calvin cycle/Pentose phosphate pathway

1. HCO3 equilibration reaction, EC 4.2.1.1
   CO2 + H2O <=> H+ + Bicarbonate  (cytosol)
   Genes: EGC72309_1 (can also be spontaneous)
Subsystem: Butanoate metabolism

1. Inositol 2-dehydrogenase, EC 1.1.1.18
   Myo-Inositol + NAD+ => H+ + NADH + 2-Inosose  (cytosol)
   Genes: EGC73147_1
Subsystem: Central Metabolism

1. Inositol catabolic reactions  lumped
   ATP + 2-Inosose => ADP + Dihydroxyacetone phosphate + 2 H+ + Malonate semialdehyde  (cytosol)
Subsystem: Carbohydrates and related molecules

1. Alpha glucosidase, EC 3.2.1.20
   H2O + Maltose => 2 D-Glucose  (cytosol)
   Genes: EGC72387_1
Subsystem: Starch and sucrose metabolism

1. 2C-methyl-D-erythritol 2,4 cyclodiphosphate dehydratase
   2-C-methyl-D-erythritol 2,4-cyclodiphosphate + H+ => 1-hydroxy-2-methyl-2-(E)-butenyl 4-diphosphate + H2O  (cytosol)
   Genes: EGC72667_1
Subsystem: Polyprenyl Metabolism

1. Myo Inositol 1 phosphate synthase, EC 5.5.1.4
   D-Glucose 6-phosphate => 1D-myo-Inositol 1-phosphate  (cytosol)
Subsystem: Inositol phosphate metabolism

1. Methylmalonate-semialdehyde dehydrogenase (propanol), EC 1.2.1.87
   CoA + NAD+ + Propanal <=> H+ + NADH + Propanoyl-CoA  (cytosol)
Subsystem: 1 2 Propanediol Catabolism

1. Nucleoside-triphosphatase (ATP), EC 3.6.4.9
   ATP + H2O => ADP + H+ + Phosphate  (cytosol)
   Genes: EGC71393_1 or EGC72316_1 or EGC72435_1
2. ATP maintenance requirement, EC 3.6.1.15, 3.6.1.3, 3.6.1.5
   ATP + H2O => ADP + H+ + Phosphate  (cytosol)
   Genes: none (spontaneous)
Subsystem: Biomass and maintenance functions

1. Nucleoside-triphosphatase (UTP), EC 3.6.1.5
   H2O + UTP => H+ + Phosphate + UDP  (cytosol)
   Genes: EGC72101_1
Subsystem: Pyrimidine metabolism

1. NTRARz
   Nitrate + Reduced thioredoxin => H2O + Nitrite + Oxidized thioredoxin  (cytosol)
   Genes: EGC71706_1
Subsystem: Nitrite metabolism

1. PABB, EC 2.6.1.85
   Chorismate + Ammonium => 4-amino-4-deoxychorismate + H2O  (cytosol)
   Genes: EGC71740_1
Subsystem: Folate biosynthesis

1. Pyruvate dehydrogenase (lipoamide), EC 1.2.4.1
   H+ + Pyruvate + Lipoamide => CO2 + S-Acetyldihydrolipoamide  (cytosol)
   Genes: EGC72933_1
2. Pyruvate dehydrogenase (dihydrolipoamide) reversible, EC 2.3.1.12
   CoA + S-Acetyldihydrolipoamide <=> Acetyl-CoA + Dihydrolipoamide  (cytosol)
Subsystem: Gluconeogenesis

1. Pyruvate dehydrogenase (dihydrolipoamide dehydrogenase) reversible, EC 1.8.1.4
   NAD+ + Dihydrolipoamide => H+ + NADH + Lipoamide  (cytosol)
   Genes: EGC72933_1
Subsystem: TCA cycle

1. 3-phenylpropionate transport via proton symport, reversible
   H+ [extracellular space] + Phenylpropanoate [extracellular space] <=> H+ [cytosol] + Phenylpropanoate [cytosol]
   Genes: EGC73002_1
Subsystem: Putative Transporters

1. Phosphoribosylpyrophosphate synthetase, EC 2.7.6.1
   ATP + Alpha-D-Ribose 5-phosphate <=> AMP + H+ + 5-Phospho-alpha-D-ribose 1-diphosphate  (cytosol)
   Genes: EGC72001_1
Subsystem: Histidine metabolism

1. Pyridoxine oxidase, EC 1.4.3.5
   O2 + Pyridoxine => Hydrogen peroxide + Pyridoxal  (cytosol)
   Genes: EGC73150_1
Subsystem: Vitamin B6 metabolism

1. Pyridoxal oxidase, EC 1.4.3.5
   2 Hydrogen peroxide + Pyridoxamine => 2 H2O + Ammonium + 0.5 O2 + Pyridoxal  (cytosol)
   Genes: EGC73150_1
Subsystem: Pyridoxine Metabolism

1. Raffinose hydrolyzing enzyme, EC 3.2.1.26
   H2O + Raffinose => D-Fructose + Melibiose  (cytosol)
   Genes: EGC72109_1
Subsystem: Raffinose Metabolism

1. 5 deoxyribos 5 ylhomocysteinase, EC 4.4.1.21
   H2O + S-Ribosyl-L-homocysteine => L-Homocysteine + D-Ribose  (cytosol)
2. O succinylhomoserine lyase  methanethiol, EC 4.2.99.9
   O-Succinyl-L-homoserine + Methanethiol => H+ + L-Methionine + Succinate  (cytosol)
   Genes: EGC71805_1
Subsystem: Amino acids and related molecules

1. Succinate:fumarate antiporter
   Succinate [cytosol] + Fumarate [extracellular space] <=> Fumarate [cytosol] + Succinate [extracellular space]
   Genes: EGC71692_1 or EGC72771_1
Subsystem: FUM transport

1. Hydrogen peroxide reductase (thioredoxin), EC 1.11.1.16
   Hydrogen peroxide + Reduced thioredoxin => 2 H2O + Oxidized thioredoxin  (cytosol)
   Genes: (EGC71602_1 and EGC71749_1) or (EGC71602_1 and EGC71804_1)
Subsystem: Cofactor and Prosthetic Group Metabolism

1. L-allo-Threonine Aldolase, EC 4.1.2.5
   L-Allo-threonine => Acetaldehyde + Glycine  (cytosol)
   Genes: EGC72540_1
2. Threonine aldolase, EC 4.1.2.5
   L-Threonine => Acetaldehyde + Glycine  (cytosol)
   Genes: EGC72540_1
Subsystem: Glycine, serine, alanine, and threonine metabolism

1. Thiaminase, EC 3.5.99.2
   H2O + Thiamin => 4-Amino-5-hydroxymethyl-2-methylpyrimidine + 4-Methyl-5-(2-hydroxyethyl)-thiazole + H+  (cytosol)
   Genes: EGC73255_1
Subsystem: Thiamine metabolism

1. Tryptophan transaminase, EC 2.6.1.27
   2-Oxoglutarate + L-Tryptophan <=> L-Glutamate + Indolepyruvate  (cytosol)
   Genes: EGC72215_1
Subsystem: Tryptophan metabolism